NAD Metabolism in an organism or community that the file does not name
Subsystem of SRR9205538.asm1 (Gibbons-Lab/2021_microbiome_course_data), a genome-scale metabolic model of an organism or community that the file does not name. It holds 6 reactions and 6 genes.
The model file names no subsystems; reactions are grouped by the subsystem or pathway that their identifiers have in BiGG, VMH, KEGG or MetaCyc, so a group may be only a fragment of its pathway.

1. Deamino-NAD+ nucleotidohydrolase (DNADDP), EC 3.6.1.22, 3.6.1.9
   Deamino-NAD+ + H2O → AMP + 2 H+ + Nicotinate D-ribonucleotide  (cytosol)
   Genes: k141_2_3

2. 5'-nucleotidase (NT5C), EC 3.1.3.-, 3.1.3.5
   H2O + Nicotinate D-ribonucleotide → Nicotinate D-ribonucleoside + Phosphate  (cytosol)
   Genes: k141_60_300

3. Nicotinate-mononucleotide adenylyltransferase (NADS2), EC 6.3.5.1
   ATP + Deamino-NAD+ + L-Glutamine + H2O → AMP + L-Glutamate + H+ + NAD+ + Diphosphate  (cytosol)
   Genes: k141_11_35 or k141_12_44

4. Nicotinamide ribonucleotide phosphohydrolase (NMNHYD), EC 3.1.3.-, 3.1.3.5
   H2O + NMN → Phosphate + N Ribosylnicotinamide  (cytosol)
   Genes: k141_60_300

5. Purine nucleoside phosphorylase (PNP), EC 2.4.2.1
   Phosphate + N Ribosylnicotinamide ⇌ H+ + Nicotinamide + Alpha-D-Ribose 1-phosphate  (cytosol)
   Genes: k141_49_120 or k141_63_23

6. Nucleotide phosphatase (NP1), EC 2.4.2.1
   H+ + Nicotinate + Alpha-D-Ribose 1-phosphate → Nicotinate D-ribonucleoside + Phosphate  (cytosol)
   Genes: k141_49_120